Glyoxylate and dicarboxylate metabolism in Escherichia coli KTE5
Subsystem of AGORA2 Escherichia coli KTE5, a genome-scale metabolic model of Escherichia coli KTE5, version 2.01. It holds 20 reactions and 41 genes.

reaction | equation | compartment | EC | gene rule | PMID
2-Hydroxy-3-oxoadipate glyoxylate-lyase (carboxylating) | 2-Hydroxy-3-oxoadipate + Carbon dioxide <-> 2-Oxoglutarate + glyoxylate + proton | cytosol | - | WCE_RS13265 | -
glyoxalate carboligase | 2 glyoxylate + proton -> 2-Hydroxy-3-oxopropanoate + Carbon dioxide | cytosol | 4.1.1.47 | WCE_RS23310 or WP_001331491.1 | -
hydroxypyruvate isomerase | 3-hydroxypyruvate <-> 2-Hydroxy-3-oxopropanoate | cytosol | 5.3.1.22 | WCE_RS10535 or WCE_RS23305 or WP_000943566.1 | -
tartronate semialdehyde reductase irreversible | 2-Hydroxy-3-oxopropanoate + proton + Nicotinamide adenine dinucleotide - reduced -> D-glycerate + Nicotinamide adenine dinucleotide | cytosol | - | (WP_000765828.1 or WP_001363040.1 or WCE_RS08175 or WCE_RS23300) or (WCE_RS23300 or WP_001363040.1 or WP_000765828.1 or WCE_RS08175) | -
Glycerate Kinase | ATP + D-glycerate -> D-Glycerate 2-phosphate + ADP + proton | cytosol | 2.7.1.165, 2.7.1.31 | WCE_RS12325 or WCE_RS16905 or WP_001296097.1 | -
tartronate semialdehyde reductase, NADP | 2-Hydroxy-3-oxopropanoate + proton + Nicotinamide adenine dinucleotide phosphate - reduced <-> D-glycerate + Nicotinamide adenine dinucleotide phosphate | cytosol | 1.1.1.60 | (WCE_RS08175 or WP_000765828.1 or WP_001363040.1 or WCE_RS23300) or (WCE_RS23300 or WCE_RS08175 or WP_001363040.1 or WP_000765828.1) | -
Glyoxylate Oxidase | glyoxylate + Water + Nicotinamide adenine dinucleotide -> 2 proton + Nicotinamide adenine dinucleotide - reduced + oxalate(2-) | cytosol | - | WP_000997839.1 or WP_000183978.1 or WP_001075686.1 or WP_000115979.1 or WP_000153502.1 | -
Glyoxylate synthase, reversible | Coenzyme A + proton + L-malate <-> Acetyl-CoA + glyoxylate + Water | cytosol | 2.3.3.9 | 1169326.3.3358_45.peg or 1169326.3.4449_44.peg | -
Formate Dehydrogenase | Formate + Nicotinamide adenine dinucleotide -> Carbon dioxide + Nicotinamide adenine dinucleotide - reduced | cytosol | 1.2.1.2 | WCE_RS17480 or (WCE_RS17490 or WCE_RS17495) or WCE_RS17485 or WCE_RS17385 or (WCE_RS04315 or WCE_RS04320) or WCE_RS04330 or WCE_RS04325 or WCE_RS04310 | -
Glycolaldehyde dehydrogenase | glycolaldehyde + Water + Nicotinamide adenine dinucleotide <-> glycolate + 2 proton + Nicotinamide adenine dinucleotide - reduced | cytosol | 1.2.1.21 | WCE_RS17730 | -
Glycolate oxidase | glycolate + O2 -> glyoxylate + Hydrogen peroxide | cytosol | 1.1.3.15 | unknown gene and WCE_RS08940 | -
Glycolate oxidase | glycolate + Ubiquinone-8 -> glyoxylate + Ubiquinol-8 | cytosol | 1.1.3.15 | WCE_RS08945 and WCE_RS08950 and WCE_RS08940 | -
Glycolate oxidase | glycolate + Menaquinone 8 -> glyoxylate + Menaquinol 8 | cytosol | 1.1.3.15 | WCE_RS08940 and WCE_RS08950 and WCE_RS08945 | -
Glycolate oxidase | 2-Demethylmenaquinone 8 + glycolate -> 2-Demethylmenaquinol 8 + glyoxylate | cytosol | 1.1.3.15 | WCE_RS08945 and WCE_RS08950 and WCE_RS08940 | -
lacaldehyde reductase (S-propane-1,2-diol forming) | proton + (S)-lactaldehyde + Nicotinamide adenine dinucleotide - reduced <-> (S)-propane-1,2-diol + Nicotinamide adenine dinucleotide | cytosol | 1.1.1.77 | (WCE_RS10250 or WP_001363011.1) or (WCE_RS10250 or WP_001363011.1) | -
Phosphoglycolate Phosphatase | 2-phosphonatoglycolate(3-) + Water -> glycolate + hydrogenphosphate | cytosol | 3.1.3.18 | WCE_RS06960 or WP_001031712.1 | -
(R,R)-tartrate carboxy-lyase (D-glycerate-forming), irreversible | proton + L-tartrate -> Carbon dioxide + D-glycerate | cytosol | - | WCE_RS0125575 and WCE_RS0125575 | -
L(+)-tartrate dehydratase | L-tartrate -> Water + Oxaloacetate | cytosol | 4.2.1.32 | WCE_RS08440 or WCE_RS08445 | -
tartrate dehydrogenase | Nicotinamide adenine dinucleotide + L-tartrate <-> proton + Nicotinamide adenine dinucleotide - reduced + Oxaloglycolate | cytosol | 1.1.1.93 | (WCE_RS0125575 and WCE_RS0125575) or WCE_RS0125575 | -
meso-Tartaric acid:NAD+ oxidoreductase | Nicotinamide adenine dinucleotide + meso-Tartrate <-> proton + Nicotinamide adenine dinucleotide - reduced + Oxaloglycolate | cytosol | 1.1.1.93 | (WCE_RS0125575 and WCE_RS0125575) or WCE_RS0125575 | -

Genes: WCE_RS13265, WCE_RS17480, WCE_RS17490, WCE_RS17495, WCE_RS17485, WCE_RS17385, WCE_RS04315, WCE_RS04320, WCE_RS04330, WCE_RS04325, WCE_RS04310, WCE_RS17730, WCE_RS23310, WP_001331491.1, WP_000997839.1, WP_000183978.1, WP_001075686.1, WP_000115979.1, WP_000153502.1, 1169326.3.3358_45.peg, 1169326.3.4449_44.peg, WCE_RS12325, WCE_RS16905, WP_001296097.1, WCE_RS08940, WCE_RS08945, WCE_RS08950, WCE_RS10535, WCE_RS23305, WP_000943566.1, WCE_RS10250, WP_001363011.1, WCE_RS06960, WP_001031712.1, WCE_RS0125575, WCE_RS08440, WCE_RS08445, WP_000765828.1, WP_001363040.1, WCE_RS08175, WCE_RS23300